TRANSPORT, EXTRACELLULAR in an organism or community that the file does not name (part 1 of 3)
Subsystem of AUG15_reduced_model_CF_ZeLa_P4_Bio144 (LewisLabUCSD/iCHO3K), a genome-scale metabolic model of an organism or community that the file does not name. It holds 389 reactions and 163 genes.

reaction | equation | compartment | EC | gene rule | PMID
12HPETATP: Transport of 12-Hydroperoxyeicosa-5, 8, 10, 14-Tetraenoate, by FATP | atp c10h12n5o13p3 [cytosol] + h2o [cytosol] + 12(S)-HPETE [cytosol] => H+ [cytosol] + phosphate [cytosol] + adp c10h12n5o10p2 [cytosol] + 12(S)-HPETE [extracellular space] | several | - | Slc27a1 or Slc27a4 | -
1MNCAMti: N1-Methylnicotinamide transport | atp c10h12n5o13p3 [cytosol] + h2o [cytosol] + 1 methylnicotinamide c7h9n2o [cytosol] => H+ [cytosol] + phosphate [cytosol] + adp c10h12n5o10p2 [cytosol] + 1 methylnicotinamide c7h9n2o [extracellular space] | several | - | Abcb1 | -
2HYOXPLCte: 2-Hydroxyphenylacetate Proton Symport, Cytosol | H+ [cytosol] + 2-hydroxyphenylacetate [cytosol] <=> H+ [extracellular space] + 2-hydroxyphenylacetate [extracellular space] | several | - | Slc16a7 or Slc16a1 or Slc16a3 or Slc16a8 or Slc16a14 | -
34DHOXPEGt: 3,4-Dihydroxyphenylethyleneglycol transport (diffusion) | 3,4-dihydroxyphenylethyleneglycol [cytosol] <=> 3,4-dihydroxyphenylethyleneglycol [extracellular space] | several | - | - | -
34DHPHEt: 3,4-Dihydroxy-L-phenylalanine transport | 3,4-dihydroxy-l-phenylalanine; L-Dopa [extracellular space] <=> 3,4-dihydroxy-l-phenylalanine; L-Dopa [cytosol] | several | - | Slc16a10 | -
4HPROLTASCT1: exit of hydroxy-proline across the basolateral surface of enterocytes | trans 4 hydroxy l proline c5h9no3 [cytosol] + sodium [extracellular space] <=> sodium [cytosol] + trans 4 hydroxy l proline c5h9no3 [extracellular space] | several | - | Slc1a4 | -
4HPRO_LTte: Transport of trans-4-hydroxy-L-proline | trans 4 hydroxy l proline c5h9no3 [extracellular space] <=> trans 4 hydroxy l proline c5h9no3 [mitochondrion] | several | - | - | -
5MTHFt: 5-Methyltetrahydrofolate transport via receptor binding and protolysis | 5-methyltetrahydrofolate [extracellular space] <=> 5-methyltetrahydrofolate [cytosol] | several | - | Folr1 | -
5MTHFt2: 5-methyltetrahydrofolate transport via anion exchange | hydroxide ion ho [cytosol] + 5-methyltetrahydrofolate [extracellular space] <=> 5-methyltetrahydrofolate [cytosol] + hydroxide ion ho [extracellular space] | several | - | Slc19a1 | -
FOLt2: folate transport via anion exchange | hydroxide ion ho [cytosol] + folate [extracellular space] <=> hydroxide ion ho [extracellular space] + folate [cytosol] | several | - | Slc19a1 | -
FOLABCCte: Folate Transport by ABCa11 | atp c10h12n5o13p3 [cytosol] + h2o [cytosol] + folate [cytosol] => H+ [cytosol] + phosphate [cytosol] + adp c10h12n5o10p2 [cytosol] + folate [extracellular space] | several | - | Abcc1 or Abcc2 or Abcb4 or Abcc4 or Abcc5 or Abcg2 | -
5OXPROt: Transport of 5-oxoprolinate | 2 sodium [extracellular space] + 5-oxoproline [extracellular space] <=> 5-oxoproline [cytosol] + 2 sodium [cytosol] | several | - | - | -
ABUTt2r: 4-aminobutyrate reversible transport in via proton symport | H+ [extracellular space] + 4-aminobutanoate [extracellular space] <=> H+ [cytosol] + 4-aminobutanoate [cytosol] | several | - | LOC100765800 or LOC100766093 | -
ACETONEt2: acetone transport via proton symport | H+ [extracellular space] + Acetone [extracellular space] <=> H+ [cytosol] + Acetone [cytosol] | several | - | Slc16a1 or Slc16a3 or Slc16a7 | -
ADEt: adenine reversible transport, cytosol | adenine [extracellular space] <=> adenine [cytosol] | several | - | Slc29a2 or LOC100754792 | -
ADNt: adenosine facilated transport in cytosol | adenosine [extracellular space] <=> adenosine [cytosol] | several | - | Slc29a2 or LOC100754792 | -
AK2LGCHOLABCt: 1-Alkyl 2-Acylglycerol 3-Phosphocholine Transport | atp c10h12n5o13p3 [cytosol] + h2o [cytosol] + 1-alkyl 2-lysoglycerol 3-phosphocholine [cytosol] => H+ [cytosol] + phosphate [cytosol] + adp c10h12n5o10p2 [cytosol] + 1-alkyl 2-lysoglycerol 3-phosphocholine [extracellular space] | several | - | Abcb4 or Abca1 or Atp8b1 or Atp8b2 or Atp10a | -
ARACHt: fatty acid transport via diffusion | arachidic acid [extracellular space] <=> arachidic acid [cytosol] | several | - | Slc27a1 or Slc27a4 or Cd36 | -
ASPte: diffusion of aspartate into blood | l-aspartate(1-) [cytosol] <=> l-aspartate(1-) [extracellular space] | several | - | - | -
BALAVECSEC: B-alanine secretion via secretory vesicle (ATP driven) | atp c10h12n5o13p3 [cytosol] + h2o [cytosol] + 3 beta-alanine [cytosol] => H+ [cytosol] + phosphate [cytosol] + adp c10h12n5o10p2 [cytosol] + 3 beta-alanine [extracellular space] | several | - | Slc32a1 | -
BiGGEx09 | hyaluronan [extracellular space] => hyaluronan [cytosol] | several | - | - | -
BTNt2: Biotin reversible transport via proton symport | H+ [extracellular space] + biotin [extracellular space] <=> H+ [cytosol] + biotin [cytosol] | several | - | Slc16a1 | -
BTNt3i: Biotin transport via sodium symport | atp c10h12n5o13p3 [cytosol] + h2o [cytosol] + 2 sodium [extracellular space] + biotin [extracellular space] => H+ [cytosol] + phosphate [cytosol] + adp c10h12n5o10p2 [cytosol] + 2 sodium [cytosol] + biotin [cytosol] | several | - | Slc5a6 | -
CAMPt: cAMP transport (ATP-dependent) | atp c10h12n5o13p3 [cytosol] + h2o [cytosol] + camp c10h11n5o6p [cytosol] => H+ [cytosol] + phosphate [cytosol] + adp c10h12n5o10p2 [cytosol] + camp c10h11n5o6p [extracellular space] | several | - | Abcc4 or Abcc5 | -
CE2510ABCt: Transport of 11-Cis-Eicosenoate, Active | atp c10h12n5o13p3 [cytosol] + h2o [cytosol] + 11-cis-eicosenoate [extracellular space] => H+ [cytosol] + phosphate [cytosol] + adp c10h12n5o10p2 [cytosol] + 11-cis-eicosenoate [cytosol] | several | - | Slc27a1 or Slc27a2 or Slc27a3 or Slc27a4 or Slc27a5 or Slc27a6 | -
HMR_0292: HMR 0292 | 11-cis-eicosenoate [extracellular space] <=> 11-cis-eicosenoate [cytosol] | several | - | Slc27a6 or Fabp3 or Slc27a1 or Cd36 or Slc27a3 or LOC100754451 or Fabp1 or Fabp7 or Fabp5 or Slc27a4 or Fabp6 or Fabp4 or Fabp12 or Fabp9 | -
CE2705t: Transport by Ent1/Ent2 into Extracellular Space | 7,8-dihydrobiopterin [extracellular space] <=> 7,8-dihydrobiopterin [cytosol] | several | - | Slc29a2 or LOC100754792 | -
CE5025t: Transport of 5-S-Glutathionyl-Dopamine | atp c10h12n5o13p3 [cytosol] + h2o [cytosol] + 5-s-glutathionyl-dopamine [cytosol] => H+ [cytosol] + phosphate [cytosol] + adp c10h12n5o10p2 [cytosol] + 5-s-glutathionyl-dopamine [extracellular space] | several | - | Ralbp1 or Abcc1 | -
CE5026t: Transport of 5-S-Glutathionyl-L-Dopa | atp c10h12n5o13p3 [cytosol] + h2o [cytosol] + 5-s-glutathionyl-l-dopa [cytosol] => H+ [cytosol] + phosphate [cytosol] + adp c10h12n5o10p2 [cytosol] + 5-s-glutathionyl-l-dopa [extracellular space] | several | - | Ralbp1 or Abcc1 | -
CGMPt: cGMP transport (ATP-dependent) | atp c10h12n5o13p3 [cytosol] + h2o [cytosol] + 3',5'-cyclic gmp [cytosol] => H+ [cytosol] + phosphate [cytosol] + adp c10h12n5o10p2 [cytosol] + 3',5'-cyclic gmp [extracellular space] | several | - | Abcc4 or Abcc5 | -
CHOLATEt3: ABC bile acid transporter | atp c10h12n5o13p3 [cytosol] + h2o [cytosol] + cholate c [cytosol] => H+ [cytosol] + phosphate [cytosol] + adp c10h12n5o10p2 [cytosol] + cholate c [extracellular space] | several | - | Abcc3 or Abcb11 | -
CHOLESTle: hydrolysis of cholesterol ester by cholesterol esterase | h2o + cholesterol ester => H+ + chsterol c + rtotal c | extracellular space | 3.1.1.13 | Lipa | -
CITt4_3: citrate transport via sodium symport (1:3) | 3 sodium [extracellular space] + citrate [extracellular space] <=> citrate [cytosol] + 3 sodium [cytosol] | several | - | Slc13a2 or Slc13a3 | -
CO2t: CO2 transporter via diffusion | co2 [extracellular space] <=> co2 [cytosol] | several | - | Aqp1 | -
Coqe: Transport of q10 | ubiquinone-10 [extracellular space] <=> ubiquinone-10 [cytosol] | several | - | - | -
COt: CO transporter via diffusion | carbon monoxide [cytosol] <=> carbon monoxide [extracellular space] | several | - | - | -
CSPG_At: chondroitin sulfate A transport, golgi to extracellular | chondroitin sulfate a (galnac4s-glca) proteoglycan [Golgi apparatus] => chondroitin sulfate a (galnac4s-glca) proteoglycan [extracellular space] | several | - | - | -
CSPG_Ct: chondroitin sulfate C transport, golgi to extracellular | chondroitin sulfate c (galnac6s-glca) proteoglycan [Golgi apparatus] => chondroitin sulfate c (galnac6s-glca) proteoglycan [extracellular space] | several | - | - | -
CSPG_Dt: chondroitin sulfate D transport, golgi to extracellular | chondroitin sulfate d (glcnac6s-glca2s) proteoglycan [Golgi apparatus] => chondroitin sulfate d (glcnac6s-glca2s) proteoglycan [extracellular space] | several | - | - | -
CYSTGLUex: L-cystine/L-glutamate exchanger | l-glutamate(1-) [cytosol] + l-cystine [extracellular space] <=> l-cystine [cytosol] + l-glutamate(1-) [extracellular space] | several | - | Slc7a11 and Slc3a2 | -
CYTDt: cytidine facilated transport in cytosol | cytidine [extracellular space] <=> cytidine [cytosol] | several | - | Slc29a2 or LOC100754792 | -
CYTDt4: cytidine transport in via sodium symport | sodium [extracellular space] + cytidine [extracellular space] => sodium [cytosol] + cytidine [cytosol] | several | - | LOC100751684 or LOC100758335 | -
DADNt4: deoxyadenosine transport via diffusion | deoxyadenosine [extracellular space] <=> deoxyadenosine [cytosol] | several | - | Slc29a2 | -
DINt: deoxyinosine transport via diffusion | deoxyinosine [extracellular space] <=> deoxyinosine [cytosol] | several | - | Slc29a2 | -
D_LACt2: D-lactate transport via proton symport | H+ [extracellular space] + (r)-lactate [extracellular space] <=> H+ [cytosol] + (r)-lactate [cytosol] | several | - | Slc16a7 or Slc16a8 or Slc16a1 or Slc16a3 | -
DOCO13ACtr: fatty acid transport via diffusion | 13z)-13-docosenoic acid [extracellular space] <=> 13z)-13-docosenoic acid [cytosol] | several | - | Slc27a1 or Slc27a2 or Slc27a3 or Slc27a4 or Slc27a5 or Slc27a6 | -
EDRxns036 | (5z,9e,14z)-(8xi,11r,12s)-11,12-epoxy-8-hydroxyicosa-5,9,14-trienoate [cytosol] <=> (5z,9e,14z)-(8xi,11r,12s)-11,12-epoxy-8-hydroxyicosa-5,9,14-trienoate [extracellular space] | several | - | Slc27a1 | -
ESTRONESt: estrone 3-sulfate transport via bicarbonate countertransport | bicarbonate [cytosol] + estrone 3-sulfate [extracellular space] <=> bicarbonate [extracellular space] + estrone 3-sulfate [cytosol] | several | - | LOC100771487 or Slco1b3 or LOC100771780 or Slco4c1 or Slco2b1 or Slco1c1 or Slco3a1 or Slco4a1 | -
ESTRADIOLGLCt: estradiol glucuronide transport via bicarbonate countertransport | bicarbonate [cytosol] + 17beta-estradiol 3-glucosiduronic acid [extracellular space] <=> bicarbonate [extracellular space] + 17beta-estradiol 3-glucosiduronic acid [cytosol] | several | - | Slco1b3 or Slco4a1 or Slco1c1 | -
ESTRADIOLGLCt2: 17-beta-D-glucuronide transport (ATP-dependent) | atp c10h12n5o13p3 [cytosol] + h2o [cytosol] + 17beta-estradiol 3-glucosiduronic acid [cytosol] => H+ [cytosol] + phosphate [cytosol] + adp c10h12n5o10p2 [cytosol] + 17beta-estradiol 3-glucosiduronic acid [extracellular space] | several | - | Abcc4 or Abcc1 or Abcc2 or Abcc3 | -
PROSTGE1t: prostaglandin transport via bicarbonate countertransport | bicarbonate [cytosol] + prostaglandin e1 [extracellular space] <=> bicarbonate [extracellular space] + prostaglandin e1 [cytosol] | several | - | Slco3a1 or Slco2a1 | -
PROSTGE2t: prostaglandin transport via bicarbonate countertransport | bicarbonate [cytosol] + prostaglandin e2 [extracellular space] <=> bicarbonate [extracellular space] + prostaglandin e2 [cytosol] | several | - | LOC100771487 or LOC100771780 or Slco1b3 or Slco4a1 or Slco2b1 or Slco3a1 or Slco2a1 | -
TCHOLAt: taurocholate transport via bicarbonate countertransport | bicarbonate [cytosol] + taurocholic acid c26h45no7s [extracellular space] <=> bicarbonate [extracellular space] + taurocholic acid c26h45no7s [cytosol] | several | - | LOC100771487 or LOC100771780 or Slco1b3 or Slco2b1 or Slco4a1 | -
THYOXt: T4 transport via bicarbonate countertransport | bicarbonate [cytosol] + l-thyroxine [extracellular space] <=> bicarbonate [extracellular space] + l-thyroxine [cytosol] | several | - | LOC100771487 or LOC100771780 or Slco1b3 or Slco1c1 or Slco2b1 or Slco4a1 | -
TRIODTHYt: T3 transport via bicarbonate countertransport | bicarbonate [cytosol] + triiodothyronine [extracellular space] <=> bicarbonate [extracellular space] + triiodothyronine [cytosol] | several | - | LOC100771487 or LOC100771780 or Slco1b3 or Slco4a1 or Slco4c1 or Slco1c1 | -
r2175: Resistance-Nodulation-Cell Division (RND) TCDB:2.A.60.1.14 | bicarbonate [cytosol] + ursodeoxycholate [extracellular space] + glutathionyl-leuc4 [cytosol] <=> bicarbonate [extracellular space] + ursodeoxycholate [cytosol] + glutathionyl-leuc4 [extracellular space] | several | - | LOC100771780 | -
r2176: Resistance-Nodulation-Cell Division (RND) TCDB:2.A.60.1.14 | bicarbonate [cytosol] + ursodeoxycholate [extracellular space] + s-glutathionyl-2-4-dinitrobenzene [cytosol] <=> bicarbonate [extracellular space] + ursodeoxycholate [cytosol] + s-glutathionyl-2-4-dinitrobenzene [extracellular space] | several | - | LOC100771780 | -
r2177: Resistance-Nodulation-Cell Division (RND) TCDB:2.A.60.1.14 | bicarbonate [cytosol] + ursodeoxycholate [extracellular space] + s-glutathionyl-ethacrynic-acid [cytosol] <=> bicarbonate [extracellular space] + ursodeoxycholate [cytosol] + s-glutathionyl-ethacrynic-acid [extracellular space] | several | - | LOC100771780 | -
TRIODTHYt2: Organic anion transporter 5 Utilized transport | triiodothyronine [extracellular space] <=> triiodothyronine [cytosol] | several | - | LOC100758921 or Slc16a2 | -
THYOXt2: T4 transport via facilitated diffusion | l-thyroxine [extracellular space] <=> l-thyroxine [cytosol] | several | - | Slc16a2 | -
TCHOLAt3: ABC bile acid transporter | atp c10h12n5o13p3 [cytosol] + h2o [cytosol] + taurocholic acid c26h45no7s [cytosol] => H+ [cytosol] + phosphate [cytosol] + adp c10h12n5o10p2 [cytosol] + taurocholic acid c26h45no7s [extracellular space] | several | - | Abcb11 or Abcc3 | -
PROSTGE2t3: prostaglandine E2 transport (ATP-dependent) | atp c10h12n5o13p3 [cytosol] + h2o [cytosol] + prostaglandin e2 [cytosol] => H+ [cytosol] + phosphate [cytosol] + adp c10h12n5o10p2 [cytosol] + prostaglandin e2 [extracellular space] | several | - | Abcc4 | -
PROSTGE1t3: prostaglandine E1 transport (ATP-dependent) | atp c10h12n5o13p3 [cytosol] + h2o [cytosol] + prostaglandin e1 [cytosol] => H+ [cytosol] + phosphate [cytosol] + adp c10h12n5o10p2 [cytosol] + prostaglandin e1 [extracellular space] | several | - | Abcc4 | -
ESTRSABCtc: Estrone-Sulphate Transport by ABCa8 | atp c10h12n5o13p3 [cytosol] + h2o [cytosol] + estrone 3-sulfate [extracellular space] => H+ [cytosol] + phosphate [cytosol] + adp c10h12n5o10p2 [cytosol] + estrone 3-sulfate [cytosol] | several | - | LOC100773221 | -
ETOHt: ethanol reversible transport | ethanol [extracellular space] <=> ethanol [cytosol] | several | - | - | -
FATP1t: fatty acid electroneutral transport | sodium [cytosol] + hexadecanoate (n-c16:0) [cytosol] <=> sodium [extracellular space] + hexadecanoate (n-c16:0) [extracellular space] | several | - | Slc27a3 or Slc27a4 or Slc27a1 or Slc27a2 or Slc27a5 or Slc27a6 | -
FATP2t: fatty acid electroneutral transport | sodium [cytosol] + octadecenoate (n-c18:1) [cytosol] <=> sodium [extracellular space] + octadecenoate (n-c18:1) [extracellular space] | several | - | Slc27a3 or Slc27a4 or Slc27a1 or Slc27a2 or Slc27a5 or Slc27a6 | -
FATP3t: fatty acid electroneutral transport | sodium [cytosol] + octadecanoate (n-c18:0) [cytosol] <=> sodium [extracellular space] + octadecanoate (n-c18:0) [extracellular space] | several | - | Slc27a3 or Slc27a4 or Slc27a1 or Slc27a2 or Slc27a5 or Slc27a6 | -
FATP6t: fatty acid electroneutral transport | sodium [cytosol] + adrenic acid [cytosol] <=> sodium [extracellular space] + adrenic acid [extracellular space] | several | - | Slc27a3 or Slc27a4 or Slc27a1 or Slc27a2 or Slc27a5 or Slc27a6 | -
FATP7t: fatty acid electroneutral transport | sodium [cytosol] + cervonic acid, c22:6 n-3 [cytosol] <=> sodium [extracellular space] + cervonic acid, c22:6 n-3 [extracellular space] | several | - | Slc27a3 or Slc27a4 or Slc27a1 or Slc27a2 or Slc27a5 or Slc27a6 | -
FATP8t: fatty acid electroneutral transport | sodium [cytosol] + lignoceric acid [cytosol] <=> sodium [extracellular space] + lignoceric acid [extracellular space] | several | - | Slc27a3 or Slc27a4 or Slc27a1 or Slc27a2 or Slc27a5 or Slc27a6 | -
LGNCFATPtc: Lignocerate Transport by FATP | atp c10h12n5o13p3 [cytosol] + CoA [cytosol] + lignoceric acid [extracellular space] => amp c10h12n5o7p [cytosol] + diphosphate [cytosol] + Lignoceroyl coenzyme A [cytosol] | several | - | Slc27a1 or Slc27a2 | -
GALFUCGALACGLCGAL14ACGLCGALGLUSIDEte: blood group intracellular transport | (gal)4 (glc)1 (glcnac)2 (lfuc)1 (cer)1 (14) [extracellular space] <=> (gal)4 (glc)1 (glcnac)2 (lfuc)1 (cer)1 (14) [cytosol] | several | - | - | -
GALt1r: galactose transport (uniport) | d-galactose [extracellular space] <=> d-galactose [cytosol] | several | - | Slc2a1 or Slc2a2 or LOC100770570 or Slc2a8 or Slc2a10 | -
GALTt: Transport of Galactitol | galactitol [cytosol] <=> galactitol [extracellular space] | several | - | - | -
GLCt1r: glucose transport (uniport), cytosolic | d-glucose [extracellular space] => d-glucose [cytosol] | several | - | Slc2a1 or Slc2a2 or LOC100770570 or Slc2a4 or Slc2a6 or LOC100773299 or Slc2a8 or Slc2a9 or Slc2a10 or Slc2a12 | -
GLCt2r: glucose transport in via proton symport, cytosolic | H+ [extracellular space] + d-glucose [extracellular space] <=> H+ [cytosol] + d-glucose [cytosol] | several | - | LOC100750542 | -
GLUVESSEC: L-glutamate secretion via secretory vesicle (ATP driven) | atp c10h12n5o13p3 [cytosol] + h2o [cytosol] + l-glutamate(1-) [cytosol] => H+ [cytosol] + phosphate [cytosol] + adp c10h12n5o10p2 [cytosol] + l-glutamate(1-) [extracellular space] | several | 3.6.3.21 | - | -
GLYC_St: L-glycerate export | (s)-glycerate [cytosol] => (s)-glycerate [extracellular space] | several | - | - | -
GQ1Bte: gq1b hs transport | gq1b [cytosol] <=> gq1b [extracellular space] | several | - | - | -
GSNt: guanosine facilated transport in cytosol | guanosine [extracellular space] <=> guanosine [cytosol] | several | - | Slc29a2 or LOC100754792 | -
GSNt5: guanosine transport in via sodium (1:2) symport | 2 sodium [extracellular space] + guanosine [extracellular space] => 2 sodium [cytosol] + guanosine [cytosol] | several | - | LOC100758335 | -
GUAt: Guanine transport | guanine [extracellular space] <=> guanine [cytosol] | several | - | Slc29a2 or LOC100754792 | -
H2Ot: H2O transport via diffusion | h2o [extracellular space] <=> h2o [cytosol] | several | - | LOC100752599 or Aqp4 or Aqp10 or Aqp11 or Aqp9 or Aqp1 or Aqp7 or Aqp3 or Aqp8 or Aqp5 or Aqp2 or Aqp6 or Mip | -
HMR_0261: HMR 0261 | atp c10h12n5o13p3 [cytosol] + h2o [cytosol] + vaccenic acid [cytosol] => H+ [cytosol] + phosphate [cytosol] + adp c10h12n5o10p2 [cytosol] + vaccenic acid [extracellular space] | several | - | Abca1 | -
HMR_0317: HMR 0317 | atp c10h12n5o13p3 [cytosol] + h2o [cytosol] + behenate, docosanoate [cytosol] => H+ [cytosol] + phosphate [cytosol] + adp c10h12n5o10p2 [cytosol] + behenate, docosanoate [extracellular space] | several | - | Abca1 | -
HMR_0415: HMR 0415 | atp c10h12n5o13p3 [cytosol] + h2o [cytosol] + adrenic acid [cytosol] => H+ [cytosol] + phosphate [cytosol] + adp c10h12n5o10p2 [cytosol] + adrenic acid [extracellular space] | several | - | Abca1 | -
HYXNt: Hypoxanthine transport | hypoxanthine [extracellular space] <=> hypoxanthine [cytosol] | several | - | Slc29a2 or LOC100754792 | -
IND3ACt: Transport of Indole-3-Acetate | indole 3 acetate c10h8no2 [cytosol] <=> indole 3 acetate c10h8no2 [extracellular space] | several | - | - | -
INSt: Inosine transport (diffusion) | inosine [extracellular space] <=> inosine [cytosol] | several | - | Slc29a2 or LOC100754792 | -
KSII_CORE2t: keratan sulfate II (core2) transport, golgi to extracellular | keratan sulfate ii (core 2-linked) [Golgi apparatus] => keratan sulfate ii (core 2-linked) [extracellular space] | several | - | - | -
KSII_CORE4t: keratan sulfate II (core4) transport, golgi to extracellular | keratan sulfate ii (core 4-linked) [Golgi apparatus] => keratan sulfate ii (core 4-linked) [extracellular space] | several | - | - | -
KSIt: keratan sulfate I transport, golgi to extracellular | keratan sulfate i [Golgi apparatus] => keratan sulfate i [extracellular space] | several | - | - | -
LCTStg: lactose transport from Golgi to extracellular (via vesicle) | lactose c12h22o11 [Golgi apparatus] => lactose c12h22o11 [extracellular space] | several | - | - | -
MANt1r: mannose transport (uniport) | d-mannose [extracellular space] <=> d-mannose [cytosol] | several | - | Slc2a1 or Slc2a2 or LOC100770570 | -
NaKt: Na+/K+ exchanging ATPase | atp c10h12n5o13p3 [cytosol] + h2o [cytosol] + 3 sodium [cytosol] + 2 potassium [extracellular space] => H+ [cytosol] + phosphate [cytosol] + adp c10h12n5o10p2 [cytosol] + 3 sodium [extracellular space] + 2 potassium [cytosol] | several | 3.6.3.9 | (Atp1b1 and Atp1a3) or (Atp1b1 and Atp1a4) or (Atp1b1 and Atp1a2) or (Atp1b1 and Atp1a1) or (Atp1b2 and Atp1a3) or (Atp1b2 and Atp1a4) or (Atp1b2 and Atp1a2) or (Atp1b2 and Atp1a1) or (Atp1b3 and Atp1a3) or (Atp1b3 and Atp1a4) or (Atp1b3 and Atp1a2) or (Atp1b3 and Atp1a1) | -
KCCt: K+-Cl- cotransport | potassium [extracellular space] + chloride [extracellular space] <=> potassium [cytosol] + chloride [cytosol] | several | - | Slc12a7 or Slc12a5 or Slc12a6 or Slc12a4 | -
GLYt7_211_r: glycine reversible transport via sodium and chloride symport (2:1:1) | glycine [extracellular space] + 2 sodium [extracellular space] + chloride [extracellular space] <=> glycine [cytosol] + 2 sodium [cytosol] + chloride [cytosol] | several | - | (Slc6a18 and Cltrn) or (Slc6a18 and Ace2) or Slc6a9 | -
SO4CLtex: sulfate transport via chloride countertransport (2:2) | sulfate [extracellular space] + 2 chloride [cytosol] => sulfate [cytosol] + 2 chloride [extracellular space] | several | - | Slc26a1 or Slc26a2 or Slc26a7 or Slc26a8 or Slc26a9 or Slc26a11 | -
r1544: Amino Acid-Polyamine-Organocation (APC) TCDB:2.A.3.8.1 | l-glutamine [cytosol] + glycine [extracellular space] <=> glycine [cytosol] + l-glutamine [extracellular space] | several | - | Slc7a5 | -
GLNALANaEx: L-alanine/L-glutamine Na-dependent exchange (Gln-L in) | l-alanine [cytosol] + sodium [extracellular space] + l-glutamine [extracellular space] => l-glutamine [cytosol] + sodium [cytosol] + l-alanine [extracellular space] | several | - | Slc1a5 | -
ALAASNNaEx: L-alanine/L-asparagine Na-dependent exchange (Ala-L in) | l-asparagine [cytosol] + sodium [extracellular space] + l-alanine [extracellular space] => l-alanine [cytosol] + sodium [cytosol] + l-asparagine [extracellular space] | several | - | Slc1a5 | -
ASNALANaEx: L-alanine/L-asparagine Na-dependent exchange (Asn-L in) | l-alanine [cytosol] + sodium [extracellular space] + l-asparagine [extracellular space] => l-asparagine [cytosol] + sodium [cytosol] + l-alanine [extracellular space] | several | - | Slc1a5 | -
ALACYSNaEx: L-alanine/L-cysteine Na-dependent exchange (Ala-L in) | l-cysteine [cytosol] + sodium [extracellular space] + l-alanine [extracellular space] => l-alanine [cytosol] + l-cysteine [extracellular space] + sodium [cytosol] | several | - | Slc1a4 or Slc1a5 | -
CYSALANaEx: L-alanine/L-cysteine Na-dependent exchange (Cys-L in) | l-alanine [cytosol] + l-cysteine [extracellular space] + sodium [extracellular space] => l-cysteine [cytosol] + sodium [cytosol] + l-alanine [extracellular space] | several | - | Slc1a5 | -
ALAGLNNaEx: L-alanine/L-glutamine Na-dependent exchange (Ala-L in) | l-glutamine [cytosol] + sodium [extracellular space] + l-alanine [extracellular space] => l-alanine [cytosol] + sodium [cytosol] + l-glutamine [extracellular space] | several | - | Slc1a5 | -
SERALANaEx: L-alanine/L-serine Na-dependent exchange (Ser-L in) | l-alanine [cytosol] + sodium [extracellular space] + l-serine [extracellular space] => l-serine [cytosol] + sodium [cytosol] + l-alanine [extracellular space] | several | - | Slc1a5 | -
ALASERNaEx: L-alanine/L-serine Na-dependent exchange (Ala-L in) | l-serine [cytosol] + sodium [extracellular space] + l-alanine [extracellular space] => l-alanine [cytosol] + sodium [cytosol] + l-serine [extracellular space] | several | - | Slc1a5 | -
THRALANaEx: L-alanine/L-threonine Na-dependent exchange (Thr-L in) | l-alanine [cytosol] + sodium [extracellular space] + l-threonine [extracellular space] => l-threonine [cytosol] + sodium [cytosol] + l-alanine [extracellular space] | several | - | Slc1a5 | -
ALATHRNaEx: L-alanine/L-threonine Na-dependent exchange (Ala-L in) | l-threonine [cytosol] + sodium [extracellular space] + l-alanine [extracellular space] => l-alanine [cytosol] + sodium [cytosol] + l-threonine [extracellular space] | several | - | Slc1a5 | -
r1561: Amino Acid-Polyamine-Organocation (APC) TCDB:2.A.3.8.1 | l-tryptophan [cytosol] + l-alanine [extracellular space] <=> l-alanine [cytosol] + l-tryptophan [extracellular space] | several | - | Slc7a5 | -
r1563: Amino Acid-Polyamine-Organocation (APC) TCDB:2.A.3.8.1 | l-tyrosine [cytosol] + l-alanine [extracellular space] <=> l-alanine [cytosol] + l-tyrosine [extracellular space] | several | - | Slc7a5 | -
r1565: Amino Acid-Polyamine-Organocation (APC) TCDB:2.A.3.8.1 | l-leucine [cytosol] + l-alanine [extracellular space] <=> l-alanine [cytosol] + l-leucine [extracellular space] | several | - | Slc7a5 | -
r1566: Amino Acid-Polyamine-Organocation (APC) TCDB:2.A.3.8.1 | l-proline [cytosol] + l-alanine [extracellular space] <=> l-alanine [cytosol] + l-proline [extracellular space] | several | - | Slc7a5 | -
r1567: Amino Acid-Polyamine-Organocation (APC) TCDB:2.A.3.8.1 | l-asparagine [cytosol] + l-alanine [extracellular space] <=> l-alanine [cytosol] + l-asparagine [extracellular space] | several | - | Slc7a5 | -
r1570: Amino Acid-Polyamine-Organocation (APC) TCDB:2.A.3.8.1 | l-homoserine [cytosol] + l-alanine [extracellular space] <=> l-alanine [cytosol] + l-homoserine [extracellular space] | several | - | Slc7a5 | -
r1571: Amino Acid-Polyamine-Organocation (APC) TCDB:2.A.3.8.1 | l-isoleucine [cytosol] + l-alanine [extracellular space] <=> l-alanine [cytosol] + l-isoleucine [extracellular space] | several | - | Slc7a5 | -
ILELAT1tc: transport of L-Isoleucine by LAT1 in association with 4F2hc, across the apical surface of the memebranes and Amino Acid-Polyamine-Organocation (APC) TCDB:2.A.3.8.1 | l-leucine [cytosol] + l-isoleucine [extracellular space] <=> l-isoleucine [cytosol] + l-leucine [extracellular space] | several | - | Slc7a5 and Slc3a2 | -
r1557: Amino Acid-Polyamine-Organocation (APC) TCDB:2.A.3.8.1 | l-isoleucine [cytosol] + glycine [extracellular space] <=> glycine [cytosol] + l-isoleucine [extracellular space] | several | - | Slc7a5 | -
r1546: Amino Acid-Polyamine-Organocation (APC) TCDB:2.A.3.8.1 | l-methionine [cytosol] + glycine [extracellular space] <=> glycine [cytosol] + l-methionine [extracellular space] | several | - | Slc7a5 | -
r1547: Amino Acid-Polyamine-Organocation (APC) TCDB:2.A.3.8.1 | l-tryptophan [cytosol] + glycine [extracellular space] <=> glycine [cytosol] + l-tryptophan [extracellular space] | several | - | Slc7a5 | -
r1549: Amino Acid-Polyamine-Organocation (APC) TCDB:2.A.3.8.1 | l-tyrosine [cytosol] + glycine [extracellular space] <=> glycine [cytosol] + l-tyrosine [extracellular space] | several | - | Slc7a5 | -
r1551: Amino Acid-Polyamine-Organocation (APC) TCDB:2.A.3.8.1 | l-leucine [cytosol] + glycine [extracellular space] <=> glycine [cytosol] + l-leucine [extracellular space] | several | - | Slc7a5 | -
r1552: Amino Acid-Polyamine-Organocation (APC) TCDB:2.A.3.8.1 | l-proline [cytosol] + glycine [extracellular space] <=> glycine [cytosol] + l-proline [extracellular space] | several | - | Slc7a5 | -
r1553: Amino Acid-Polyamine-Organocation (APC) TCDB:2.A.3.8.1 | l-asparagine [cytosol] + glycine [extracellular space] <=> glycine [cytosol] + l-asparagine [extracellular space] | several | - | Slc7a5 | -
ASNCYSNaEx: L-cysteine/L-asparagine Na-dependent exchange (Asn-L in) | l-cysteine [cytosol] + sodium [extracellular space] + l-asparagine [extracellular space] => l-asparagine [cytosol] + l-cysteine [extracellular space] + sodium [cytosol] | several | - | Slc1a5 | -
CYSASNNaEx: L-cysteine/L-asparagine Na-dependent exchange (Cys-L in) | l-asparagine [cytosol] + l-cysteine [extracellular space] + sodium [extracellular space] => l-cysteine [cytosol] + sodium [cytosol] + l-asparagine [extracellular space] | several | - | Slc1a5 | -
ASNGLNNaEx: L-glutamine/L-asparagine Na-dependent exchange (Asn-L in) | l-glutamine [cytosol] + sodium [extracellular space] + l-asparagine [extracellular space] => l-asparagine [cytosol] + sodium [cytosol] + l-glutamine [extracellular space] | several | - | Slc1a5 | -
GLNASNNaEx: L-glutamine/L-asparagine Na-dependent exchange (Gln-L in) | l-asparagine [cytosol] + sodium [extracellular space] + l-glutamine [extracellular space] => l-glutamine [cytosol] + sodium [cytosol] + l-asparagine [extracellular space] | several | - | Slc1a5 | -
ASNSERNaEx: L-serine/L-asparagine Na-dependent exchange (Asn-L in) | l-serine [cytosol] + sodium [extracellular space] + l-asparagine [extracellular space] => l-asparagine [cytosol] + sodium [cytosol] + l-serine [extracellular space] | several | - | Slc1a5 | -